One subsystem of SRR9220087.asm1 (Gibbons-Lab/2021_microbiome_course_data), a genome-scale metabolic model of an organism or community that the file does not name: 28 reactions and 28 genes.
The model file names no subsystems; reactions are grouped by the subsystem or pathway that their identifiers have in BiGG, VMH, KEGG or MetaCyc, so a group may be only a fragment of its pathway.

1. Adenylosuccinate synthase, EC 6.3.4.4
   L-Aspartate + GTP + IMP => N6-(1,2-Dicarboxyethyl)-AMP + GDP + 2 H+ + Phosphate  (cytosol)
   Genes: k141_12_39

2. Adenylsuccinate lyase, EC 4.3.2.2
   N6-(1,2-Dicarboxyethyl)-AMP <=> AMP + Fumarate  (cytosol)
   Genes: k141_39_11

3. Adenylosuccinate lyase, EC 4.3.2.2
   (S)-2-[5-Amino-1-(5-phospho-D-ribosyl)imidazole-4-carboxamido]succinate <=> 5-Amino-1-(5-Phospho-D-ribosyl)imidazole-4-carboxamide + Fumarate  (cytosol)
   Genes: k141_39_11

4. Phosphoribosylaminoimidazolecarboxamide formyltransferase, EC 2.1.2.3
   10-Formyltetrahydrofolate + 5-Amino-1-(5-Phospho-D-ribosyl)imidazole-4-carboxamide <=> 5-Formamido-1-(5-phospho-D-ribosyl)imidazole-4-carboxamide + 5,6,7,8-Tetrahydrofolate  (cytosol)
   Genes: k141_52_90

5. IMP cyclohydrolase, EC 2.1.2.3, 3.5.4.10
   H2O + IMP <=> 5-Formamido-1-(5-phospho-D-ribosyl)imidazole-4-carboxamide  (cytosol)
   Genes: k141_52_90

6. Phosphoribosylglycinamide formyltransferase, EC 2.1.2.2
   10-Formyltetrahydrofolate + N1-(5-Phospho-D-ribosyl)glycinamide <=> N2-Formyl-N1-(5-phospho-D-ribosyl)glycinamide + H+ + 5,6,7,8-Tetrahydrofolate  (cytosol)
   Genes: k141_12_25 or k141_12_38

7. Phosphoribosylformylglycinamidine synthase, EC 6.3.5.3
   ATP + N2-Formyl-N1-(5-phospho-D-ribosyl)glycinamide + L-Glutamine + H2O => ADP + 2-(Formamido)-N1-(5-phospho-D-ribosyl)acetamidine + L-Glutamate + 2 H+ + Phosphate  (cytosol)
   Genes: k141_22_32

8. Phosphoribosylaminoimidazole synthase, EC 6.3.3.1
   ATP + 2-(Formamido)-N1-(5-phospho-D-ribosyl)acetamidine => ADP + 5-amino-1-(5-phospho-D-ribosyl)imidazole + H+ + Phosphate  (cytosol)
   Genes: k141_12_26 or k141_12_38

9. Phosphoribosylaminoimidazole carboxylase, EC 6.3.4.18
   5-amino-1-(5-phospho-D-ribosyl)imidazole + ATP + Bicarbonate => 5-phosphoribosyl-5-carboxyaminoimidazole + ADP + H+ + Phosphate  (cytosol)
   Genes: k141_12_31 or k141_35_52

10. Phosphoribosylaminoimidazole carboxylase (mutase rxn), EC 5.4.99.18
   5-amino-1-(5-phospho-D-ribosyl)imidazole-4-carboxylate <=> 5-phosphoribosyl-5-carboxyaminoimidazole  (cytosol)
   Genes: k141_12_31 or k141_35_52

11. Fumarate dependent DHORD, EC 1.3.98.1
   (S)-Dihydroorotate + Fumarate => Orotate + Succinate  (cytosol)
   Genes: k141_63_37

12. Orotate phosphoribosyltransferase, EC 2.4.2.10
   Orotidine 5'-phosphate + Diphosphate <=> Orotate + 5-Phospho-alpha-D-ribose 1-diphosphate  (cytosol)
   Genes: k141_44_52

13. Glutamine phosphoribosyldiphosphate amidotransferase, EC 2.4.2.14
   L-Glutamine + H2O + 5-Phospho-alpha-D-ribose 1-diphosphate => L-Glutamate + Diphosphate + 5-Phospho-beta-D-ribosylamine  (cytosol)
   Genes: k141_12_27

14. Phosphoribosylglycinamide synthase, EC 6.3.4.13
   ATP + Glycine + 5-Phospho-beta-D-ribosylamine <=> ADP + N1-(5-Phospho-D-ribosyl)glycinamide + H+ + Phosphate  (cytosol)
   Genes: k141_12_38

15. GAR transformylase-T, EC 2.1.2.-
   ATP + Formate + N1-(5-Phospho-D-ribosyl)glycinamide => ADP + N2-Formyl-N1-(5-phospho-D-ribosyl)glycinamide + H+ + Phosphate  (cytosol)
   Genes: k141_12_25

16. Aspartate carbamoyltransferase, EC 2.1.3.2
   L-Aspartate + Carbamoyl phosphate => N-Carbamoyl-L-aspartate + H+ + Phosphate  (cytosol)
   Genes: k141_12_33 or k141_63_34 or (k141_63_34 and k141_63_35)

17. Dihydroorotase, EC 3.5.2.3
   (S)-Dihydroorotate + H2O <=> N-Carbamoyl-L-aspartate + H+  (cytosol)
   Genes: k141_63_34 or k141_63_35

18. CTP synthase (glutamine), EC 6.3.4.2
   ATP + L-Glutamine + H2O + UTP => ADP + CTP + L-Glutamate + 2 H+ + Phosphate  (cytosol)
   Genes: k141_13_29

19. Dihydoorotic acid dehydrogenase (quinone8)
   (S)-Dihydroorotate + Ubiquinone-8 => Orotate + Ubiquinol-8  (cytosol)
   Genes: k141_12_15 or k141_63_37 or (k141_12_15 and k141_63_37)

20. Dihydroorotic acid (menaquinone-8)
   (S)-Dihydroorotate + Menaquinone 8 => Menaquinol 8 + Orotate  (cytosol)
   Genes: k141_63_37 or (k141_12_15 and k141_63_37)

21. Dihydoorotic acid dehydrogenase  irreversible, EC 1.3.99.11
   (S)-Dihydroorotate + O2 => Hydrogen peroxide + Orotate  (cytosol)
   Genes: k141_63_37 or (k141_63_36 and k141_63_37)

22. IMP dehydrogenase, EC 1.1.1.205
   H2O + IMP + NAD+ => H+ + NADH + Xanthosine 5'-phosphate  (cytosol)
   Genes: k141_17_55

23. GMP synthase, EC 6.3.5.2
   ATP + Ammonium + Xanthosine 5'-phosphate => AMP + GMP + 2 H+ + Diphosphate  (cytosol)
   Genes: k141_26_44 or k141_8_12

24. Guanylate kinase  GMPdATP, EC 2.7.4.8
   DATP + GMP <=> DADP + GDP  (cytosol)
   Genes: k141_63_40

25. GMP synthase, EC 6.3.5.2
   ATP + L-Glutamine + H2O + Xanthosine 5'-phosphate => AMP + L-Glutamate + GMP + 2 H+ + Diphosphate  (cytosol)
   Genes: k141_26_44 or k141_8_12

26. Orotidine-5'-phosphate decarboxylase, EC 4.1.1.23
   H+ + Orotidine 5'-phosphate => CO2 + UMP  (cytosol)
   Genes: k141_63_38

27. Phosphoribosylaminoimidazolesuccinocarboxamide synthase, EC 6.3.2.6
   5-amino-1-(5-phospho-D-ribosyl)imidazole-4-carboxylate + L-Aspartate + ATP => (S)-2-[5-Amino-1-(5-phospho-D-ribosyl)imidazole-4-carboxamido]succinate + ADP + H+ + Phosphate  (cytosol)
   Genes: k141_39_4

28. YUMP synthetase
   Alpha-D-Ribose 5-phosphate + Uracil <=> H2O + Pseudouridine 5 phosphate  (cytosol)
   Genes: k141_17_62 or k141_66_53 or (k141_17_94 and k141_59_14)

Genes: k141_39_11, k141_12_39, k141_52_90, k141_12_31, k141_35_52, k141_12_33, k141_63_34, k141_63_35, k141_13_29, k141_12_15, k141_63_37, k141_63_36, k141_12_25, k141_12_38, k141_63_40, k141_12_27, k141_26_44, k141_8_12, k141_17_55, k141_63_38, k141_44_52, k141_12_26, k141_39_4, k141_22_32, k141_17_62, k141_66_53, k141_17_94, k141_59_14

Subsystem: Purine and Pyrimidine Biosynthesis